One subsystem of Gut microbiome atlas model msp_0854, a genome-scale metabolic model of [Clostridium] sp. CAG:349 (metagenomic species pangenome msp_0854): 9 reactions.
The model file names no subsystems; reactions are grouped by the subsystem or pathway that their identifiers have in BiGG, VMH, KEGG or MetaCyc, so a group may be only a fragment of its pathway.

1. 5'-deoxy-5-fluorocytidine aminohydrolase, EC 3.5.4.5
   NH3 + Doxifluridine -> H2O + H+ + 5'-Deoxy-5-fluorocytidine  (cytosol)

2. ATP:5-fluorouridine 5'-phosphotransferase, EC 2.7.1.48
   ATP + 5-Fluorouridine <-> ADP + 5-Fluorouridine monophosphate  (cytosol)

3. ATP:5-fluorodeoxyuridine 5'-phosphotransferase, EC 2.7.1.21
   ATP + Floxuridine -> ADP + 5-Fluorodeoxyuridine monophosphate  (cytosol)

4. 6-thioinosine 5'-monophosphate:diphosphate, EC 2.4.2.8
   PRPP + Mercaptopurine <-> PPi + 6-Thioinosine 5'-monophosphate  (cytosol)

5. 6-thioinosine 5'-monophosphate:NAD+ oxidoreductase, EC 1.1.1.205
   H2O + NAD + 6-Thioinosine 5'-monophosphate <-> NADH + H+ + 6-Thioxanthine 5'-monophosphate  (cytosol)

6. 6-methylthiopurine 5'-monophosphate ribonucleotide:diphosphate, EC 2.4.2.8
   PRPP + 6-Methylmercaptopurine -> PPi + 6-Methylthioinosine-5'-monophosphate  (cytosol)

7. 6-thioguanosine monophosphate:diphosphate, EC 2.4.2.8
   PRPP + Thioguanine <-> PPi + 6-Thioguanosine monophosphate  (cytosol)

8. 6-thioxanthine 5'-monophosphate:L-glutamine amido-ligase, EC 6.3.5.2
   PPi + AMP + L-Glutamate + H+ + 6-Thioguanosine monophosphate -> H2O + ATP + L-Glutamine + 6-Thioxanthine 5'-monophosphate  (cytosol)

9. SN38 glucuronide glucuronosohydrolase, EC 3.2.1.31
   H2O + SN-38G -> Glucuronate + SN-38  (cytosol)

Subsystem: Drug metabolism - other enzymes